# Uracil Degradation III (SMP0471275)

Organism: Brevundimonas diminuta 470-4
Category: Metabolite Pathway / Metabolic
Propagated by homology from SMP0002040

## Summary
Uracil is a pyrimidine nucleobase found in RNA, and can be used as a source of nitrogen for E. coli. There are at least three pathways through which uracil is degraded. This one begins with uracil, which originates from purine degradation. The putative monooxygenase enzyme rutA catalyzes the breakdown of uracil into peroxyaminoacrylate, using FMNH2 as a cofactor. Peroxyaminoacrylate is then broken down into both carbamic acid and 3-aminoacrylate following the addition of a water molecule by the putative isochorismatase family protein rutB. Carbamic acid can then spontaneously, with the addition of a hydrogen ion, split into an ammonium ion and a molecule of carbon dioxide. 3-aminoacrylate, on the other hand, is catalyzed by the UPF0076 protein rutC to form 2-aminoacrylic acid. This compound enters into a reaction catalyzed by protein rutD, which adds a water molecule and hydrogen ion and forms malonic semialdehyde with ammonium being a byproduct. Finally, the putative NADH dehydrogenase/NAD(P)H nitroreductase rutE complex converts malonic semialdehyde into hydroxypropionic acid, which is then used to form other necessary chemicals. The ammonium ions produced will be the important source of nitrogen for the bacteria.